Glycolysis and Gluconeogenesis in Francisella tularensis subsp. novicida U112
Subsystem of Francisella tularensis subsp. novicida U112 SEED model (ModelSEED/ProjectNotebooks), a genome-scale metabolic model of Francisella tularensis subsp. novicida U112. It holds 5 reactions and 5 genes.

- NAD + Phosphate + Glyceraldehyde3-phosphate ⇌ NADH + 1,3-Bisphospho-D-glycerate in the cytosol. D-Glyceraldehyde-3-phosphate:NAD+ oxidoreductase(phosphorylating) (EC 1.2.1.12), encoded by peg.1308.
- ATP + H+ + 3-Phosphoglycerate ⇌ ADP + 1,3-Bisphospho-D-glycerate in the cytosol. ATP:3-phospho-D-glycerate 1-phosphotransferase (EC 2.7.2.3), encoded by peg.1307.
- 2-Phospho-D-glycerate ⇌ 3-Phosphoglycerate in the cytosol. 2-Phospho-D-glycerate 2,3-phosphomutase (EC 5.4.2.1), encoded by peg.640.
- 2-Phospho-D-glycerate ⇌ H2O + Phosphoenolpyruvate in the cytosol. 2-Phospho-D-glycerate hydro-lyase (EC 4.2.1.11), encoded by peg.612.
- H2O + D-fructose-1,6-bisphosphate → Phosphate + H+ + D-fructose-6-phosphate in the cytosol. D-Fructose-1,6-bisphosphate 1-phosphohydrolase (EC 3.1.3.11), encoded by peg.302.

Genes: peg.1308, peg.640, peg.612, peg.1307, peg.302